Butirosin and neomycin biosynthesis in Corynebacterium pseudotuberculosis (strain C231)
Subsystem of Path2Models BMID000000142536, a genome-scale metabolic model of Corynebacterium pseudotuberculosis (strain C231). It holds 3 reactions and 3 genes.
The model assigns no subsystems; reactions are grouped by the KEGG pathway of their KEGG reaction, so a group may be only a fragment of its pathway. Arrows are two-way because the pipeline did not curate directions.

1. ATP:D-glucose 6-phosphotransferase, EC 2.7.1.1, 2.7.1.2
   H(+) + beta-D-glucose 6-phosphate(2-) + ADP <-> ATP + D-glucopyranose  (intracellular)
   Genes: CpC231_1414 or CpC231_2056

2. FMNH2:NADP+ oxidoreductase, EC 1.5.1.-, 1.5.1.29, 1.5.1.38, 1.5.1.39
   2 H(+) + flavin mononucleotide + NADPH <-> FMNH2 + NADP(+)  (intracellular)
   Genes: CpC231_1233

3. FMNH2:NAD+ oxidoreductase, EC 1.5.1.-, 1.5.1.29, 1.5.1.39, 1.5.1.41, 1.5.1.42
   2 H(+) + NADH(2-) + flavin mononucleotide <-> FMNH2 + NAD(+)  (intracellular)
   Genes: CpC231_1233